A KEGG organism pathway
Organism: Helicobacter pylori oki102 (Prokaryotes > Bacteria > Campylobacterota > Helicobacter)
Projected from a reference pathway through KEGG orthologs, so not all of it need apply to this organism.

[Reaction sequence 1]
1. L-Glutamate => L-Glutamyl-tRNA(Glu). tRNA(Glu) + L-Glutamate + ATP <=> L-Glutamyl-tRNA(Glu) + Diphosphate + AMP (R05578, EC 6.1.1.17, 6.1.1.24). Catalysed by glutamyl-tRNA synthetase: HPOKI102_02570; nondiscriminating glutamyl-tRNA synthetase: HPOKI102_03795.
2. L-Glutamyl-tRNA(Glu) => (S)-4-Amino-5-oxopentanoate. L-Glutamyl-tRNA(Glu) + NADPH + H+ <=> (S)-4-Amino-5-oxopentanoate + tRNA(Glu) + NADP+ (R04109, EC 1.2.1.70). Catalysed by glutamyl-tRNA reductase: HPOKI102_01500.
3. (S)-4-Amino-5-oxopentanoate => 5-Aminolevulinate. 5-Aminolevulinate <=> (S)-4-Amino-5-oxopentanoate (R02272, EC 5.4.3.8). Catalysed by glutamate-1-semialdehyde 2,1-aminomutase: HPOKI102_01835.
4. 5-Aminolevulinate => Porphobilinogen. 2 5-Aminolevulinate <=> Porphobilinogen + 2 H2O (R00036, EC 4.2.1.24). Catalysed by porphobilinogen synthase: HPOKI102_01120.
5. Porphobilinogen => Hydroxymethylbilane. 4 Porphobilinogen + H2O <=> Hydroxymethylbilane + 4 Ammonia (R00084, EC 2.5.1.61). Catalysed by hydroxymethylbilane synthase: HPOKI102_01490.
6. Hydroxymethylbilane => Uroporphyrinogen III. Hydroxymethylbilane <=> Uroporphyrinogen III + H2O (R03165, EC 4.2.1.75). Catalysed by uroporphyrinogen-III synthase: HPOKI102_06495.
7. Uroporphyrinogen III => Coproporphyrinogen III. Uroporphyrinogen III <=> Coproporphyrinogen III + 4 CO2 (R03197, EC 4.1.1.37). Catalysed by uroporphyrinogen decarboxylase: HPOKI102_03990.
8. Coproporphyrinogen III => Protoporphyrinogen IX. Coproporphyrinogen III + 2 S-Adenosyl-L-methionine <=> Protoporphyrinogen IX + 2 CO2 + 2 L-Methionine + 2 5'-Deoxyadenosine (R06895, EC 1.3.98.3). Catalysed by oxygen-independent coproporphyrinogen III oxidase: HPOKI102_03685.
9. Protoporphyrinogen IX => Protoporphyrin. Protoporphyrinogen IX + 3 Acceptor <=> Protoporphyrin + 3 Reduced acceptor (R12605, EC 1.3.99.-). Catalysed by protoporphyrinogen IX oxidase: HPOKI102_07500.
10. Protoporphyrin => Heme. Protoporphyrin + Fe2+ <=> Heme + 2 H+ (R00310, EC 4.98.1.1). Catalysed by protoporphyrin/coproporphyrin ferrochelatase: HPOKI102_05655.

[Reaction sequence 2]
1. UMP <=> UDP. ATP + UMP <=> ADP + UDP (R00158, EC 2.7.4.22). Catalysed by uridylate kinase: pyrH (HPOKI102_03155).
2. UDP <=> UTP. ATP + UDP <=> ADP + UTP (R00156, EC 2.7.4.6). Catalysed by nucleoside-diphosphate kinase: ndk (HPOKI102_01285).
3. UTP => CTP. ATP + UTP + Ammonia <=> ADP + Orthophosphate + CTP (R00571, EC 6.3.4.2). Catalysed by CTP synthase: pyrG (HPOKI102_02025). Alternatively: ATP + UTP + L-Glutamine + H2O <=> ADP + Orthophosphate + CTP + L-Glutamate (R00573, EC 6.3.4.2). Catalysed by CTP synthase: pyrG.
4. CTP <=> CDP. ATP + CDP <=> ADP + CTP (R00570, EC 2.7.4.6). Catalysed by nucleoside-diphosphate kinase: ndk.

[Reaction sequence 3]
1. Pantothenate => D-4'-Phosphopantothenate. ATP + Pantothenate <=> ADP + D-4'-Phosphopantothenate (R03018, EC 2.7.1.33). Catalysed by type III pantothenate kinase: HPOKI102_02730.
2. D-4'-Phosphopantothenate => (R)-4'-Phosphopantothenoyl-L-cysteine. CTP + D-4'-Phosphopantothenate + L-Cysteine <=> CMP + Diphosphate + (R)-4'-Phosphopantothenoyl-L-cysteine (R04231, EC 6.3.2.5). Catalysed by phosphopantothenoylcysteine decarboxylase / phosphopantothenate---cysteine ligase: HPOKI102_02820.
3. (R)-4'-Phosphopantothenoyl-L-cysteine => Pantetheine 4'-phosphate. (R)-4'-Phosphopantothenoyl-L-cysteine <=> Pantetheine 4'-phosphate + CO2 (R03269, EC 4.1.1.36). Catalysed by phosphopantothenoylcysteine decarboxylase / phosphopantothenate---cysteine ligase: HPOKI102_02820.
4. Pantetheine 4'-phosphate => Dephospho-CoA. ATP + Pantetheine 4'-phosphate <=> Diphosphate + Dephospho-CoA (R03035, EC 2.7.7.3). Catalysed by pantetheine-phosphate adenylyltransferase: HPOKI102_07455.
5. Dephospho-CoA => CoA. ATP + Dephospho-CoA <=> ADP + CoA (R00130, EC 2.7.1.24). Catalysed by dephospho-CoA kinase: HPOKI102_02875.

[Reaction sequence 4]
1. Pimeloyl-[acyl-carrier protein] => 8-Amino-7-oxononanoate. Pimeloyl-[acyl-carrier protein] + L-Alanine <=> 8-Amino-7-oxononanoate + Acyl-carrier protein + CO2 (R10124, EC 2.3.1.47). Catalysed by 8-amino-7-oxononanoate synthase: HPOKI102_04020.
2. New starting compound: Pimeloyl-CoA => 8-Amino-7-oxononanoate. Pimeloyl-CoA + L-Alanine <=> 8-Amino-7-oxononanoate + CoA + CO2 (R03210, EC 2.3.1.47). Catalysed by 8-amino-7-oxononanoate synthase: HPOKI102_04020.
3. 8-Amino-7-oxononanoate => 7,8-Diaminononanoate. S-Adenosyl-L-methionine + 8-Amino-7-oxononanoate <=> S-Adenosyl-4-methylthio-2-oxobutanoate + 7,8-Diaminononanoate (R03231, EC 2.6.1.62). Catalysed by adenosylmethionine---8-amino-7-oxononanoate aminotransferase: HPOKI102_05095.
4. 7,8-Diaminononanoate => Dethiobiotin. ATP + 7,8-Diaminononanoate + CO2 <=> ADP + Orthophosphate + Dethiobiotin (R03182, EC 6.3.3.3). Catalysed by dethiobiotin synthetase: HPOKI102_00170.
5. Dethiobiotin => Biotin. Dethiobiotin + Sulfur donor + 2 S-Adenosyl-L-methionine + 2 e- + 2 H+ <=> Biotin + 2 L-Methionine + 2 5'-Deoxyadenosine (R01078, EC 2.8.1.6). Catalysed by biotin synthase: HPOKI102_00350.

[Reaction sequence 5]
1. GTP => (8S)-3',8-Cyclo-7,8-dihydroguanosine 5'-triphosphate. GTP + S-Adenosyl-L-methionine + Reduced acceptor <=> (8S)-3',8-Cyclo-7,8-dihydroguanosine 5'-triphosphate + 5'-Deoxyadenosine + L-Methionine + Acceptor (R09394, EC 4.1.99.22). Catalysed by GTP 3',8-cyclase: HPOKI102_03200.
2. (8S)-3',8-Cyclo-7,8-dihydroguanosine 5'-triphosphate => Precursor Z. (8S)-3',8-Cyclo-7,8-dihydroguanosine 5'-triphosphate + H2O <=> Precursor Z + Diphosphate (R11372, EC 4.6.1.17). Catalysed by cyclic pyranopterin monophosphate synthase: HPOKI102_03055.
3. Precursor Z => Molybdopterin. Precursor Z + 2 Thiocarboxy-[sulfur-carrier protein] <=> Molybdopterin + 2 Sulfur-carrier protein (R09395, EC 2.8.1.12). Catalysed by molybdopterin synthase catalytic subunit: HPOKI102_03045.
4. Molybdopterin => Adenylated molybdopterin. ATP + Molybdopterin <=> Diphosphate + Adenylated molybdopterin (R09726, EC 2.7.7.75). Catalysed by molybdopterin adenylyltransferase: HPOKI102_03050.
5. Adenylated molybdopterin => Molybdoenzyme molybdenum cofactor. Adenylated molybdopterin + Molybdate <=> Molybdoenzyme molybdenum cofactor + AMP + H2O (R09735, EC 2.10.1.1). Catalysed by molybdopterin molybdotransferase: HPOKI102_01160.

[Reaction sequence 6]
1. Chorismate => 3-[(1-Carboxyvinyl)oxy]benzoate. Chorismate <=> 3-[(1-Carboxyvinyl)oxy]benzoate + H2O (R10666, EC 4.2.1.151). Catalysed by chorismate dehydratase: HPOKI102_03150.
2. 3-[(1-Carboxyvinyl)oxy]benzoate => 6-Amino-6-deoxyfutalosine. S-Adenosyl-L-methionine + 3-[(1-Carboxyvinyl)oxy]benzoate + H2O <=> 6-Amino-6-deoxyfutalosine + L-Methionine + HCO3- (R10667, EC 2.5.1.120). Catalysed by aminodeoxyfutalosine synthase: HPOKI102_03740.
3. 6-Amino-6-deoxyfutalosine => Dehypoxanthine futalosine. 6-Amino-6-deoxyfutalosine + H2O <=> Dehypoxanthine futalosine + Adenine (R10668, EC 3.2.2.30). Catalysed by adenosylhomocysteine/aminodeoxyfutalosine nucleosidase: HPOKI102_00730.
4. Dehypoxanthine futalosine => Cyclic dehypoxanthine futalosine. Dehypoxanthine futalosine + S-Adenosyl-L-methionine <=> Cyclic dehypoxanthine futalosine + 5'-Deoxyadenosine + L-Methionine (R08588, EC 1.21.98.1). Catalysed by cyclic dehypoxanthinyl futalosine synthase: HPOKI102_03730.
5. Cyclic dehypoxanthine futalosine => 1,4-Dihydroxy-6-naphthoate. Cyclic dehypoxanthine futalosine <=> 1,4-Dihydroxy-6-naphthoate + Glycerone (R08589, EC 4.1.99.29). Catalysed by 5,8-dihydroxy-2-naphthoate synthase: HPOKI102_01060.

[Reaction sequence 7]
1. IMP => N6-(1,2-Dicarboxyethyl)-AMP. GTP + IMP + L-Aspartate <=> GDP + Orthophosphate + N6-(1,2-Dicarboxyethyl)-AMP (R01135, EC 6.3.4.4). Catalysed by adenylosuccinate synthase: HPOKI102_01580.
2. N6-(1,2-Dicarboxyethyl)-AMP => AMP. N6-(1,2-Dicarboxyethyl)-AMP <=> Fumarate + AMP (R01083, EC 4.3.2.2). Catalysed by adenylosuccinate lyase: HPOKI102_05850.
3. AMP => ADP. ATP + AMP <=> 2 ADP (R00127, EC 2.7.4.3). Catalysed by adenylate kinase: HPOKI102_03930.
4. ADP => ATP. ATP + NDP <=> ADP + Nucleoside triphosphate (R00331, EC 2.7.4.6). Catalysed by nucleoside-diphosphate kinase: ndk.

[Reaction sequence 8 (genes listed for only part of it)]
1. Malonyl-[acyl-carrier protein] => Malonyl-[acp] methyl ester. S-Adenosyl-L-methionine + Malonyl-[acyl-carrier protein] <=> S-Adenosyl-L-homocysteine + Malonyl-[acp] methyl ester (R09543, EC 2.1.1.197). Catalysed by malonyl-CoA O-methyltransferase: HPOKI102_06655.
2. Malonyl-[acp] methyl ester => 3-Ketoglutaryl-[acp] methyl ester. Malonyl-[acp] methyl ester + Malonyl-[acyl-carrier protein] <=> 3-Ketoglutaryl-[acp] methyl ester + CO2 + Acyl-carrier protein (R10115, EC 2.3.1.179). Catalysed by 3-oxoacyl-[acyl-carrier-protein] synthase II: HPOKI102_04220.
3. 3-Ketoglutaryl-[acp] methyl ester => 3-Hydroxyglutaryl-[acp] methyl ester. 3-Ketoglutaryl-[acp] methyl ester + NADPH + H+ <=> 3-Hydroxyglutaryl-[acp] methyl ester + NADP+ (R10116, EC 1.1.1.100). Catalysed by 3-oxoacyl-[acyl-carrier protein] reductase: HPOKI102_04210.
4. 3-Hydroxyglutaryl-[acp] methyl ester => Enoylglutaryl-[acp] methyl ester. 3-Hydroxyglutaryl-[acp] methyl ester <=> Enoylglutaryl-[acp] methyl ester + H2O (R10117, EC 4.2.1.59). Catalysed by 3-hydroxyacyl-[acyl-carrier-protein] dehydratase: HPOKI102_00400.
5. Enoylglutaryl-[acp] methyl ester => Glutaryl-[acp] methyl ester. Enoylglutaryl-[acp] methyl ester + NADPH + H+ <=> Glutaryl-[acp] methyl ester + NADP+ (R10118, EC 1.3.1.10). Catalysed by enoyl-[acyl-carrier protein] reductase I: HPOKI102_01270.
6. Glutaryl-[acp] methyl ester => 3-Ketopimeloyl-[acp] methyl ester. Glutaryl-[acp] methyl ester + Malonyl-[acyl-carrier protein] <=> 3-Ketopimeloyl-[acp] methyl ester + CO2 + Acyl-carrier protein (R10119, EC 2.3.1.179). Catalysed by 3-oxoacyl-[acyl-carrier-protein] synthase II: HPOKI102_04220.
7. 3-Ketopimeloyl-[acp] methyl ester => 3-Hydroxypimeloyl-[acp] methyl ester. 3-Ketopimeloyl-[acp] methyl ester + NADPH + H+ <=> 3-Hydroxypimeloyl-[acp] methyl ester + NADP+ (R10120, EC 1.1.1.100). Catalysed by 3-oxoacyl-[acyl-carrier protein] reductase: HPOKI102_04210.
8. 3-Hydroxypimeloyl-[acp] methyl ester => Enoylpimeloyl-[acp] methyl ester. 3-Hydroxypimeloyl-[acp] methyl ester <=> Enoylpimeloyl-[acp] methyl ester + H2O (R10121, EC 4.2.1.59). Catalysed by 3-hydroxyacyl-[acyl-carrier-protein] dehydratase: HPOKI102_00400.
9. Enoylpimeloyl-[acp] methyl ester => Pimeloyl-[acyl-carrier protein] methyl ester. Enoylpimeloyl-[acp] methyl ester + NADPH + H+ <=> Pimeloyl-[acyl-carrier protein] methyl ester + NADP+ (R10122, EC 1.3.1.10). Catalysed by enoyl-[acyl-carrier protein] reductase I: HPOKI102_01270.
10. Pimeloyl-[acyl-carrier protein] methyl ester => Pimeloyl-[acyl-carrier protein]. Reaction R09725. No gene is listed for this step.

[Reaction sequence 9 (genes listed for only part of it)]
1. GTP => 2,5-Diamino-6-(5-phospho-D-ribosylamino)pyrimidin-4(3H)-one. GTP + 4 H2O <=> Formate + 2,5-Diamino-6-(5-phospho-D-ribosylamino)pyrimidin-4(3H)-one + 2 Orthophosphate (R00425, EC 3.5.4.25). Catalysed by GTP cyclohydrolase II: HPOKI102_03035; 3,4-dihydroxy 2-butanone 4-phosphate synthase / GTP cyclohydrolase II: HPOKI102_03025.
2. 2,5-Diamino-6-(5-phospho-D-ribosylamino)pyrimidin-4(3H)-one => 5-Amino-6-(5'-phosphoribosylamino)uracil. 2,5-Diamino-6-(5-phospho-D-ribosylamino)pyrimidin-4(3H)-one + H2O <=> 5-Amino-6-(5'-phosphoribosylamino)uracil + Ammonia (R03459, EC 3.5.4.26). Catalysed by diaminohydroxyphosphoribosylaminopyrimidine deaminase / 5-amino-6-(5-phosphoribosylamino)uracil reductase: HPOKI102_07605.
3. 5-Amino-6-(5'-phosphoribosylamino)uracil => 5-Amino-6-(5'-phospho-D-ribitylamino)uracil. 5-Amino-6-(5'-phospho-D-ribitylamino)uracil + NADP+ <=> 5-Amino-6-(5'-phosphoribosylamino)uracil + NADPH + H+ (R03458, EC 1.1.1.193). Catalysed by diaminohydroxyphosphoribosylaminopyrimidine deaminase / 5-amino-6-(5-phosphoribosylamino)uracil reductase: HPOKI102_07605.
4. 5-Amino-6-(5'-phospho-D-ribitylamino)uracil => 5-Amino-6-(1-D-ribitylamino)uracil. Reaction R07280. No gene is listed for this step.
5. New starting compound: D-Ribulose 5-phosphate => L-3,4-Dihydroxybutan-2-one 4-phosphate. D-Ribulose 5-phosphate <=> L-3,4-Dihydroxybutan-2-one 4-phosphate + Formate (R07281, EC 4.1.99.12). Catalysed by 3,4-dihydroxy 2-butanone 4-phosphate synthase / GTP cyclohydrolase II: HPOKI102_03025.
6. 5-Amino-6-(1-D-ribitylamino)uracil + L-3,4-Dihydroxybutan-2-one 4-phosphate => 6,7-Dimethyl-8-(D-ribityl)lumazine. 5-Amino-6-(1-D-ribitylamino)uracil + L-3,4-Dihydroxybutan-2-one 4-phosphate <=> 6,7-Dimethyl-8-(D-ribityl)lumazine + 2 H2O + Orthophosphate (R04457, EC 2.5.1.78). Catalysed by 6,7-dimethyl-8-ribityllumazine synthase: ribH (HPOKI102_00010).
7. 6,7-Dimethyl-8-(D-ribityl)lumazine => Riboflavin. 2 6,7-Dimethyl-8-(D-ribityl)lumazine <=> Riboflavin + 5-Amino-6-(1-D-ribitylamino)uracil (R00066, EC 2.5.1.9). Catalysed by riboflavin synthase: HPOKI102_08080.
8. Riboflavin => FMN. ATP + Riboflavin <=> ADP + FMN (R00549, EC 2.7.1.26). Catalysed by riboflavin kinase / FMN adenylyltransferase: HPOKI102_02100.
9. FMN => FAD. ATP + FMN <=> Diphosphate + FAD (R00161, EC 2.7.7.2). Catalysed by riboflavin kinase / FMN adenylyltransferase: HPOKI102_02100.

[Reaction sequence 10]
1. L-Glutamine => Carbamoyl phosphate. 2 ATP + L-Glutamine + HCO3- + H2O <=> 2 ADP + Orthophosphate + L-Glutamate + Carbamoyl phosphate (R00575, EC 6.3.5.5). Catalysed by carbamoyl-phosphate synthase large subunit: HPOKI102_04805; carbamoyl-phosphate synthase small subunit: HPOKI102_06560.
2. Carbamoyl phosphate => N-Carbamoyl-L-aspartate. Carbamoyl phosphate + L-Aspartate <=> Orthophosphate + N-Carbamoyl-L-aspartate (R01397, EC 2.1.3.2). Catalysed by aspartate carbamoyltransferase catalytic subunit: HPOKI102_02115.
3. N-Carbamoyl-L-aspartate => (S)-Dihydroorotate. (S)-Dihydroorotate + H2O <=> N-Carbamoyl-L-aspartate (R01993, EC 3.5.2.3). Catalysed by dihydroorotase: HPOKI102_01635, HPOKI102_04110.
4. (S)-Dihydroorotate => Orotate. (S)-Dihydroorotate + Quinone <=> Orotate + Hydroquinone (R01868, EC 1.3.5.2). Catalysed by dihydroorotate dehydrogenase: HPOKI102_02485.
5. Orotate + 5-Phospho-alpha-D-ribose 1-diphosphate => Orotidine 5'-phosphate. Orotidine 5'-phosphate + Diphosphate <=> Orotate + 5-Phospho-alpha-D-ribose 1-diphosphate (R01870, EC 2.4.2.10). Catalysed by orotate phosphoribosyltransferase: HPOKI102_06670.
6. Orotidine 5'-phosphate => UMP. Orotidine 5'-phosphate <=> UMP + CO2 (R00965, EC 4.1.1.23). Catalysed by orotidine-5'-phosphate decarboxylase: HPOKI102_00025.

[Reaction sequence 11 (genes listed for only part of it)]
1. L-Aspartate => Iminoaspartate. Reaction R00481 or R07410 or R07407. No gene is listed for this step.
2. Iminoaspartate => Quinolinate. Quinolinate + 2 H2O + Orthophosphate <=> Iminoaspartate + Glycerone phosphate (R04292, EC 2.5.1.72). Catalysed by quinolinate synthase: HPOKI102_00480.
3. Quinolinate => Nicotinate D-ribonucleotide. Nicotinate D-ribonucleotide + Diphosphate + CO2 <=> Quinolinate + 5-Phospho-alpha-D-ribose 1-diphosphate (R03348, EC 2.4.2.19). Catalysed by nicotinate-nucleotide pyrophosphorylase (carboxylating): HPOKI102_00485.
4. Nicotinate D-ribonucleotide => Deamino-NAD+. ATP + Nicotinate D-ribonucleotide <=> Diphosphate + Deamino-NAD+ (R03005, EC 2.7.7.18). Catalysed by nicotinate-nucleotide adenylyltransferase: HPOKI102_07065.
5. Deamino-NAD+ => NAD+. ATP + Deamino-NAD+ + Ammonia <=> AMP + Diphosphate + NAD+ (R00189, EC 6.3.1.5). Catalysed by NAD+ synthase: HPOKI102_01960.

[Reaction sequence 12 (genes listed for only part of it)]
1. L-Valine <=> 3-Methyl-2-oxobutanoic acid. L-Valine + 2-Oxoglutarate <=> 3-Methyl-2-oxobutanoic acid + L-Glutamate (R01214, EC 2.6.1.42). Catalysed by branched-chain amino acid aminotransferase: HPOKI102_07420.
2. 3-Methyl-2-oxobutanoic acid => 2-Dehydropantoate. 5,10-Methylenetetrahydrofolate + 3-Methyl-2-oxobutanoic acid + H2O <=> Tetrahydrofolate + 2-Dehydropantoate (R01226, EC 2.1.2.11). Catalysed by 3-methyl-2-oxobutanoate hydroxymethyltransferase: HPOKI102_02250.
3. 2-Dehydropantoate => (R)-Pantoate. Reaction R02472. No gene is listed for this step.
4. New starting compound: L-Aspartate => beta-Alanine. L-Aspartate <=> beta-Alanine + CO2 (R00489, EC 4.1.1.11). Catalysed by aspartate 1-decarboxylase: HPOKI102_00195.
5. (R)-Pantoate + beta-Alanine => Pantothenate. ATP + (R)-Pantoate + beta-Alanine <=> AMP + Diphosphate + Pantothenate (R02473, EC 6.3.2.1). Catalysed by pantoate--beta-alanine ligase: HPOKI102_00030.

[Reaction sequence 13 (genes listed for only part of it)]
1. Tetrahydrofolate => 5,10-Methylenetetrahydrofolate. 5,10-Methylenetetrahydrofolate + Glycine + H2O <=> Tetrahydrofolate + L-Serine (R00945, EC 2.1.2.1). Catalysed by glycine hydroxymethyltransferase: HPOKI102_01225.
2. 5,10-Methylenetetrahydrofolate <=> 5,10-Methenyltetrahydrofolate. 5,10-Methylenetetrahydrofolate + NADP+ <=> 5,10-Methenyltetrahydrofolate + NADPH (R01220, EC 1.5.1.5). Catalysed by methylenetetrahydrofolate dehydrogenase (NADP+) / methenyltetrahydrofolate cyclohydrolase: HPOKI102_04130.
3. 5,10-Methenyltetrahydrofolate <=> 10-Formyltetrahydrofolate. 5,10-Methenyltetrahydrofolate + H2O <=> 10-Formyltetrahydrofolate + H+ (R01655, EC 3.5.4.9). Catalysed by methylenetetrahydrofolate dehydrogenase (NADP+) / methenyltetrahydrofolate cyclohydrolase: HPOKI102_04130.
4. 10-Formyltetrahydrofolate => Tetrahydrofolate. Reaction R00943. No gene is listed for this step.

[Further reactions]
4-Amino-2-methyl-5-(phosphooxymethyl)pyrimidine => 4-Amino-5-hydroxymethyl-2-methylpyrimidine diphosphate. ATP + 4-Amino-2-methyl-5-(phosphooxymethyl)pyrimidine <=> ADP + 4-Amino-5-hydroxymethyl-2-methylpyrimidine diphosphate (R04509, EC 2.7.4.7). Catalysed by hydroxymethylpyrimidine/phosphomethylpyrimidine kinase: HPOKI102_02805.
4-Amino-5-hydroxymethyl-2-methylpyrimidine diphosphate + 2-(2-Carboxy-4-methylthiazol-5-yl)ethyl phosphate => Thiamin monophosphate. 4-Amino-5-hydroxymethyl-2-methylpyrimidine diphosphate + 2-(2-Carboxy-4-methylthiazol-5-yl)ethyl phosphate <=> Thiamin monophosphate + Diphosphate + CO2 (R10712, EC 2.5.1.3). Catalysed by thiamine-phosphate pyrophosphorylase: HPOKI102_02810.
Demethylmenaquinol => Menaquinol. Demethylmenaquinol + S-Adenosyl-L-methionine <=> Menaquinol + S-Adenosyl-L-homocysteine (R09736, EC 2.1.1.163). Catalysed by demethylmenaquinone methyltransferase / 2-methoxy-6-polyprenyl-1,4-benzoquinol methylase: HPOKI102_07495.
4-Hydroxybenzoate + all-trans-Polyprenyl diphosphate => 4-Hydroxy-3-polyprenylbenzoate. all-trans-Polyprenyl diphosphate + 4-Hydroxybenzoate <=> 4-Hydroxy-3-polyprenylbenzoate + Diphosphate (R05000, EC 2.5.1.39). Catalysed by 4-hydroxybenzoate polyprenyltransferase: HPOKI102_00460.
4-Hydroxy-3-polyprenylbenzoate => 2-Polyprenylphenol. 2-Polyprenylphenol + CO2 <=> 4-Hydroxy-3-polyprenylbenzoate (R04985, EC 4.1.1.98). Catalysed by 4-hydroxy-3-polyprenylbenzoate decarboxylase: HPOKI102_05555; flavin prenyltransferase: HPOKI102_07460.
2-Methoxy-6-all-trans-polyprenyl-1,4-benzoquinol => 5-Methoxy-2-methyl-3-(all-trans-polyprenyl)benzene-1,4-diol. S-Adenosyl-L-methionine + 2-Methoxy-6-all-trans-polyprenyl-1,4-benzoquinol <=> S-Adenosyl-L-homocysteine + 5-Methoxy-2-methyl-3-(all-trans-polyprenyl)benzene-1,4-diol (R09737, EC 2.1.1.201). Catalysed by demethylmenaquinone methyltransferase / 2-methoxy-6-polyprenyl-1,4-benzoquinol methylase: HPOKI102_07495.
Coproporphyrin III => Fe-coproporphyrin III. Fe-coproporphyrin III + 2 H+ <=> Coproporphyrin III + Fe2+ (R11329, EC 4.99.1.9). Catalysed by protoporphyrin/coproporphyrin ferrochelatase: HPOKI102_05655.
7,8-Dihydroneopterin => 6-(Hydroxymethyl)-7,8-dihydropterin. 7,8-Dihydroneopterin <=> Glycolaldehyde + 6-(Hydroxymethyl)-7,8-dihydropterin (R03504, EC 4.1.2.25). Catalysed by 7,8-dihydroneopterin aldolase/epimerase/oxygenase: HPOKI102_07630.
6-(Hydroxymethyl)-7,8-dihydropterin => Dihydropteroate. 6-(Hydroxymethyl)-7,8-dihydropterin + 4-Aminobenzoate <=> Dihydropteroate + H2O (R03066, EC 2.5.1.15). Catalysed by dihydropteroate synthase: HPOKI102_06535.
6-Hydroxymethyl-7,8-dihydropterin diphosphate => Dihydropteroate. 6-Hydroxymethyl-7,8-dihydropterin diphosphate + 4-Aminobenzoate <=> Diphosphate + Dihydropteroate (R03067, EC 2.5.1.15). Catalysed by dihydropteroate synthase: HPOKI102_06535.
Dihydropteroate => Dihydrofolate. ATP + Dihydropteroate + L-Glutamate <=> ADP + Orthophosphate + Dihydrofolate (R02237, EC 6.3.2.12, 6.3.2.17). Catalysed by dihydrofolate synthase / folylpolyglutamate synthase: HPOKI102_07930.
D-Glucose 1-phosphate => UDP-glucose. UTP + D-Glucose 1-phosphate <=> Diphosphate + UDP-glucose (R00289, EC 2.7.7.9). Catalysed by UTP--glucose-1-phosphate uridylyltransferase: HPOKI102_03780.
O-Phospho-4-hydroxy-L-threonine => 2-Amino-3-oxo-4-phosphonooxybutyrate. O-Phospho-4-hydroxy-L-threonine + NAD+ <=> 2-Amino-3-oxo-4-phosphonooxybutyrate + NADH + H+ (R05681, EC 1.1.1.262). Catalysed by 4-hydroxythreonine-4-phosphate dehydrogenase: pdxA (HPOKI102_08120).
2-Amino-3-oxo-4-phosphonooxybutyrate => 3-Amino-2-oxopropyl phosphate. 2-Amino-3-oxo-4-phosphonooxybutyrate <=> 3-Amino-2-oxopropyl phosphate + CO2 (R07406, EC 1.1.1.262). Catalysed by 4-hydroxythreonine-4-phosphate dehydrogenase: pdxA.
3-Amino-2-oxopropyl phosphate => Pyridoxine phosphate. 3-Amino-2-oxopropyl phosphate + 1-Deoxy-D-xylulose 5-phosphate <=> Pyridoxine phosphate + Orthophosphate + 2 H2O (R05838, EC 2.6.99.2). Catalysed by pyridoxine 5-phosphate synthase: HPOKI102_08115.
Thiamine => Thiamin diphosphate. ATP + Thiamine <=> AMP + Thiamin diphosphate (R00619, EC 2.7.6.2). Catalysed by thiamine pyrophosphokinase: HPOKI102_06835.
6-Amino-6-deoxyfutalosine => Futalosine. 6-Amino-6-deoxyfutalosine + H2O <=> Futalosine + Ammonia (R10695, EC 3.5.4.40). Catalysed by aminodeoxyfutalosine deaminase: HPOKI102_01640.
8-Amino-7-(carboxyamino)nonanoate => Dethiobiotin. 8-Amino-7-(carboxyamino)nonanoate + ATP <=> Dethiobiotin + ADP + Orthophosphate (R12934, EC 6.3.3.3). Catalysed by dethiobiotin synthetase: HPOKI102_00170.
Chorismate => 4-Amino-4-deoxychorismate. Chorismate + L-Glutamine <=> 4-Amino-4-deoxychorismate + L-Glutamate (R01716, EC 2.6.1.85). Catalysed by para-aminobenzoate synthetase / 4-amino-4-deoxychorismate lyase: HPOKI102_01770.
4-Amino-4-deoxychorismate => 4-Aminobenzoate. 4-Amino-4-deoxychorismate <=> 4-Aminobenzoate + Pyruvate (R05553, EC 4.1.3.38). Catalysed by para-aminobenzoate synthetase / 4-amino-4-deoxychorismate lyase: HPOKI102_01770.
GTP => 7,8-Dihydroneopterin 3'-triphosphate. GTP + H2O <=> 7,8-Dihydroneopterin 3'-triphosphate + Formate (R00424, EC 3.5.4.16). Catalysed by GTP cyclohydrolase IA: HPOKI102_04850; GTP cyclohydrolase I: HPOKI102_05020.
7,8-Dihydroneopterin 3'-triphosphate => 6-Pyruvoyltetrahydropterin. 7,8-Dihydroneopterin 3'-triphosphate <=> 6-Pyruvoyltetrahydropterin + Triphosphate (R04286, EC 4.2.3.12). Catalysed by 6-pyruvoyltetrahydropterin/6-carboxytetrahydropterin synthase: HPOKI102_04870.
4-Methyl-5-(2-phosphooxyethyl)thiazole + 4-Amino-5-hydroxymethyl-2-methylpyrimidine diphosphate => Thiamin monophosphate. 4-Amino-5-hydroxymethyl-2-methylpyrimidine diphosphate + 4-Methyl-5-(2-phosphooxyethyl)thiazole <=> Diphosphate + Thiamin monophosphate (R03223, EC 2.5.1.3). Catalysed by thiamine-phosphate pyrophosphorylase: HPOKI102_02810.
NAD+ => NADP+. ATP + NAD+ <=> ADP + NADP+ (R00104, EC 2.7.1.23). Catalysed by NAD+ kinase: HPOKI102_07820.
Tetrahydrofolate <=> THF-L-glutamate. ATP + Tetrahydrofolate + L-Glutamate <=> ADP + Orthophosphate + THF-L-glutamate (R00942, EC 6.3.2.17). Catalysed by dihydrofolate synthase / folylpolyglutamate synthase: HPOKI102_07930.
Thiamine => 5-(2-Hydroxyethyl)-4-methylthiazole + 4-Amino-5-hydroxymethyl-2-methylpyrimidine. Thiamine + H2O <=> 4-Amino-5-hydroxymethyl-2-methylpyrimidine + 5-(2-Hydroxyethyl)-4-methylthiazole + H+ (R02133, EC 3.5.99.2). Catalysed by thiaminase (transcriptional activator TenA): HPOKI102_06815.
4-Amino-5-hydroxymethyl-2-methylpyrimidine => 4-Amino-2-methyl-5-(phosphooxymethyl)pyrimidine. ATP + 4-Amino-5-hydroxymethyl-2-methylpyrimidine <=> ADP + 4-Amino-2-methyl-5-(phosphooxymethyl)pyrimidine (R03471, EC 2.7.1.49). Catalysed by hydroxymethylpyrimidine/phosphomethylpyrimidine kinase: HPOKI102_02805.
5-(2-Hydroxyethyl)-4-methylthiazole => 4-Methyl-5-(2-phosphooxyethyl)thiazole. ATP + 5-(2-Hydroxyethyl)-4-methylthiazole <=> ADP + 4-Methyl-5-(2-phosphooxyethyl)thiazole (R04448, EC 2.7.1.50). Catalysed by hydroxyethylthiazole kinase: HPOKI102_02800.
L-Methionine => S-Adenosyl-L-methionine. Orthophosphate + Diphosphate + S-Adenosyl-L-methionine <=> ATP + L-Methionine + H2O (R00177, EC 2.5.1.6). Catalysed by S-adenosylmethionine synthetase: HPOKI102_01280.
L-Cysteine => [Enzyme]-S-sulfanylcysteine. [Enzyme]-cysteine + L-Cysteine <=> [Enzyme]-S-sulfanylcysteine + L-Alanine (R07460, EC 2.8.1.7). Catalysed by cysteine desulfurase: HPOKI102_01405.
THF-polyglutamate <=> THF-polyglutamate. ATP + THF-polyglutamate(n) + L-Glutamate <=> ADP + Orthophosphate + THF-polyglutamate(n+1) (R04241, EC 6.3.2.17). Catalysed by dihydrofolate synthase / folylpolyglutamate synthase: HPOKI102_07930.

[Other genes on the map]
HPOKI102_02360: 2-amino-4-hydroxy-6-hydroxymethyldihydropteridine pyrophosphokinase [K00950; EC 2.7.6.3]

This pathway is Biosynthesis of cofactors - Helicobacter pylori oki102.
KEGG pathway hpyb01240
Class: Pathway map

[Modules complete in this genome]
Adenine ribonucleotide biosynthesis, IMP => ADP,ATP (M00049)
Pyrimidine ribonucleotide biosynthesis, UMP => UDP/UTP,CDP/CTP (M00052)
Coenzyme A biosynthesis, pantothenate => CoA (M00120)
Heme biosynthesis, plants and bacteria, glutamate => heme (M00121)
Biotin biosynthesis, pimeloyl-ACP/CoA => biotin (M00123)
Molybdenum cofactor biosynthesis, GTP => molybdenum cofactor (M00880)
Menaquinone biosynthesis, modified futalosine pathway (M00931)
